Nitrogen metabolism in Salmonella typhimurium (strain SL1344)
Subsystem of Path2Models BMID000000140711, a genome-scale metabolic model of Salmonella typhimurium (strain SL1344). It holds 21 reactions and 36 genes.
The model assigns no subsystems; reactions are grouped by the KEGG pathway of their KEGG reaction, so a group may be only a fragment of its pathway. Arrows are two-way because the pipeline did not curate directions.

1. L-Glutamate:ammonia ligase (ADP-forming), EC 6.3.1.2
   H(+) + L-glutamine zwitterion + ADP + phosphate <=> NH4(+) + ATP + L-glutamate  (intracellular)
   Genes: SL1344_3954 or SL1344_1455 or MetaCyc_GH9O_4960_MONOMER
   KEGG R00253

2. L-Glutamate:NADP+ oxidoreductase (transaminating), EC 1.4.1.13
   H(+) + 2-oxoglutarate + L-glutamine zwitterion + NADPH <=> NADP(+) + 2 L-glutamate  (intracellular)
   Genes: SL1344_3302 or SL1344_3303 or SL1344_1234 or SL1344_1723 or SL1344_0662 or MetaCyc_GH9O_4143_MONOMER or MetaCyc_GH9O_4144_MONOMER
   KEGG R00114

3. L-glutamate:NAD+ oxidoreductase (transaminating), EC 1.4.1.14
   H(+) + NADH(2-) + 2-oxoglutarate + L-glutamine zwitterion <=> NAD(+) + 2 L-glutamate  (intracellular)
   Genes: SL1344_3302 or SL1344_3303 or SL1344_1234 or SL1344_1723 or SL1344_0662 or MetaCyc_GH9O_4143_MONOMER or MetaCyc_GH9O_4144_MONOMER
   KEGG R00093

4. L-glutamate:NAD+ oxidoreductase (deaminating), EC 1.4.1.2, 1.4.1.3, 1.4.1.4
   H2O + NAD(+) + L-glutamate <=> H(+) + NADH(2-) + NH4(+) + 2-oxoglutarate  (intracellular)
   Genes: SL1344_1723 or SL1344_1234 or SL1344_3302 or SL1344_3303 or MetaCyc_GH9O_2041_MONOMER
   KEGG R00243

5. L-Glutamate:NADP+ oxidoreductase (deaminating), EC 1.4.1.13, 1.4.1.2, 1.4.1.3, 1.4.1.4
   H2O + NADP(+) + L-glutamate <=> H(+) + NH4(+) + 2-oxoglutarate + NADPH  (intracellular)
   Genes: SL1344_1723 or SL1344_1234 or SL1344_3302 or SL1344_3303 or MetaCyc_GH9O_2041_MONOMER or MetaCyc_GH9O_4143_MONOMER or MetaCyc_GH9O_4144_MONOMER
   KEGG R00248

6. L-glutamate:ferredoxin oxidoreductase (transaminating), EC 1.4.7.1
   2 H(+) + 2 reduced ferredoxin + 2-oxoglutarate + L-glutamine zwitterion <=> 2 oxidized ferredoxin + 2 L-glutamate  (intracellular)
   Genes: MetaCyc_GH9O_4143_MONOMER or MetaCyc_GH9O_4144_MONOMER
   KEGG R00021

7. nitrite:ferredoxin oxidoreductase, EC 1.7.7.2
   nitrite + 2 oxidized ferredoxin + H2O <=> 2 reduced ferredoxin + nitrate  (intracellular)
   Genes: SL1344_1508 or SL1344_1509 or SL1344_1510 or SL1344_1511 or SL1344_1689 or SL1344_1690 or SL1344_1691 or SL1344_1692 or SL1344_2226 or SL1344_2229 or MetaCyc_GH9O_731_MONOMER
   KEGG R00791

8. reduced ferredoxin:dinitrogen oxidoreductase (ATP-hydrolysing), EC 1.18.6.1
   8 H(+) + 8 reduced ferredoxin + 16 H2O + 16 ATP + dinitrogen <=> 2 NH4(+) + 8 oxidized ferredoxin + 16 ADP + 16 phosphate + H2  (intracellular)
   Genes: SL1344_0676
   KEGG R05185

9. Ammonia:ferredoxin oxidoreductase, EC 1.7.7.1
   7 H(+) + nitrite + 6 reduced ferredoxin <=> NH4(+) + 6 oxidized ferredoxin + 2 H2O  (intracellular)
   Genes: SL1344_3441 or SL1344_3442 or SL1344_4213
   KEGG R00790

10. ammonia:ferricytochrome-c oxidoreductase, EC 1.7.2.2
   6 H(+) + nitrite + 6 ferrocytochrome c <=> NH4(+) + 2 H2O + 6 ferricytochrome c  (intracellular)
   Genes: SL1344_4213 or SL1344_3441 or SL1344_3442
   KEGG R05712

11. NIRBD-RXN.c, EC 1.6.6.-, 1.7.1.4
   5 H(+) + 3 NADH(2-) + nitrite <=> NH4(+) + 2 H2O + 3 NAD(+)  (intracellular)
   Genes: SL1344_3441 or SL1344_3442 or SL1344_4213
   KEGG R00787

12. nitrite:NAD+ oxidoreductase, EC 1.17.3.2, 1.7.1.1, 1.7.1.2
   H(+) + NADH(2-) + nitrate <=> nitrite + H2O + NAD(+)  (intracellular)
   Genes: SL1344_1508 or SL1344_1509 or SL1344_1510 or SL1344_1511 or SL1344_1689 or SL1344_1690 or SL1344_1691 or SL1344_1692 or SL1344_2226 or SL1344_2229 or MetaCyc_GH9O_731_MONOMER
   KEGG R00794

13. ammonia:NAD+ oxidoreductase, EC 1.7.1.10, 1.7.99.1
   2 H(+) + NADH(2-) + hydroxylamine <=> NH4(+) + H2O + NAD(+)  (intracellular)
   Genes: MetaCyc_GH9O_2584_MONOMER
   KEGG R00143

14. Nitrite reductase (NAD(P)H), EC 1.7.1.4
   5 H(+) + nitrite + 3 NADPH <=> NH4(+) + 2 H2O + 3 NADP(+)  (intracellular)
   Genes: SL1344_3441 or SL1344_3442 or SL1344_4213 or MetaCyc_GH9O_4314_MONOMER
   KEGG R00789

15. nitrite:NADP+ oxidoreductase, EC 1.7.1.1, 1.7.1.2, 1.7.1.3
   H(+) + nitrate + NADPH <=> nitrite + H2O + NADP(+)  (intracellular)
   Genes: SL1344_1508 or SL1344_1509 or SL1344_1510 or SL1344_1511 or SL1344_1689 or SL1344_1690 or SL1344_1691 or SL1344_1692 or SL1344_2226 or SL1344_2229 or MetaCyc_GH9O_731_MONOMER
   KEGG R00796

16. nitrous-oxide:NADP+ oxidoreductase, EC 1.7.1.14, 1.7.2.5
   H2O + NADP(+) + dinitrogen oxide <=> H(+) + 2 nitric oxide + NADPH  (intracellular)
   Genes: MetaCyc_GH9O_3524_MONOMER
   KEGG R09446

17. nitrite:acceptor oxidoreductase, EC 1.7.99.4
   nitrite + H2O + an oxidized electron acceptor <=> nitrate + AH2  (intracellular)
   Genes: SL1344_1508 or SL1344_1509 or SL1344_1510 or SL1344_1511 or SL1344_1689 or SL1344_1690 or SL1344_1691 or SL1344_1692 or SL1344_2226 or SL1344_2229 or MetaCyc_GH9O_731_MONOMER
   KEGG R00798

18. Reduced flavodoxin:dinitrogen oxidoreductase (ATP-hydrolysing), EC 1.19.6.1
   H2O + ATP + 6 a reduced flavodoxin + dinitrogen <=> 2 NH4(+) + 6 an oxidized flavodoxin + ADP + phosphate  (intracellular)
   Genes: SL1344_0676
   KEGG R05186

19. Carbon-dioxide:ammonia ligase (ADP-forming,carbamate-phosphorylating), EC 6.3.4.16
   3 H(+) + carbamoyl phosphate(2-) + 2 ADP + phosphate <=> CO(2) + NH4(+) + H2O + 2 ATP  (intracellular)
   Genes: SL1344_0525 or SL1344_4396 or MetaCyc_GH9O_81_MONOMER or MetaCyc_GH9O_82_MONOMER
   KEGG R00149

20. carbonate hydro-lyase (carbon-dioxide-forming), EC 1.6.5.4, 4.2.1.1
   H(+) + bicarbonate <=> CO(2) + H2O  (intracellular)
   Genes: SL1344_0172 or SL1344_P1_0061 or MetaCyc_GH9O_209_MONOMER
   KEGG R00132, R10092

21. ATP:carbamate phosphotransferase, EC 2.7.2.2, 6.3.4.16
   ATP + carbamate <=> carbamoyl phosphate(2-) + ADP  (intracellular)
   Genes: SL1344_0525 or SL1344_4396
   KEGG R01395